AGORA2 Klebsiella pneumoniae subsp pneumoniae ST258 K26BO: genome-scale metabolic model of Klebsiella pneumoniae subsp pneumoniae ST258 K26BO (version 2.01)
AGORA2 reconstructs the metabolism of human-associated microbes: drafts from KBase/ModelSEED refined with the DEMETER pipeline (Heinken et al. 2023, PMID 36658342).

The model has 2464 reactions, 2230 metabolites and 1511 genes. Metabolites by compartment: cytoplasm 1780, extracellular 225, periplasm 225.
Reactions are grouped by the subsystem they have in other AGORA2 strains.

Subsystems (reactions, genes):
- Transport, periplasmatic: 467, 0
- Exchange/demand reaction: 236, 106
- Glycerophospholipid metabolism: 210, 87
- Fatty acid synthesis: 137, 19
- Nucleotide interconversion: 75, 73
- Xenobiotics metabolism: 53, 50
- Arginine and proline metabolism: 45, 95
- Cell wall biosynthesis: 41, 39
- Glycolysis/gluconeogenesis: 38, 99
- Methionine and cysteine metabolism: 36, 51
- Pyruvate metabolism: 35, 79
- Valine, leucine, and isoleucine metabolism: 34, 44
- Pentose and glucuronate interconversions: 33, 67
- Pentose phosphate pathway: 31, 73
- Vitamin B12 metabolism: 30, 21
- Lipopolysaccharide biosynthesis: 30, 31
- Respiration: 29, 19
- Fructose and mannose metabolism: 28, 64
- Glycine, serine, alanine, and threonine metabolism: 28, 62
- Folate metabolism: 27, 43
- Phenylalanine metabolism: 26, 45
- Citric acid cycle: 25, 49
- Starch and sucrose metabolism: 25, 30
- NAD metabolism: 24, 32
- Pyrimidine synthesis: 23, 35
- Ubiquinone and other terpenoid-quinone biosynthesis: 22, 21
- Lysine metabolism: 22, 24
- Glyoxylate and dicarboxylate metabolism: 19, 46
- Fatty acid oxidation: 19, 28
- Aminosugar metabolism: 19, 30
- Terpenoid backbone biosynthesis: 19, 23
- Benzoate degradation: 18, 26
- Pyrimidine catabolism: 18, 26
- Tyrosine metabolism: 18, 41
- Miscellaneous: 18, 38
- Peptide metabolism: 18, 7
- Flavonoid, isoflavonoid, and polyphenol metabolism: 18, 23
- Inositol phosphate metabolism: 17, 21
- Histidine metabolism: 17, 29
- Tryptophan metabolism: 16, 26
- Butanoate metabolism: 15, 25
- Purine catabolism: 15, 22
- Vitamin B2 metabolism: 15, 22
- Propanoate metabolism: 14, 39
- Vitamin B6 metabolism: 14, 18
- Alanine and aspartate metabolism: 14, 30
- Galactose metabolism: 14, 21
- CoA synthesis: 13, 18
- Glutathione metabolism: 13, 25
- Drug metabolism: 13, 4
- Purine synthesis: 13, 19
- Sulfur metabolism: 12, 26
- Sphingolipid metabolism: 12, 13
- Thiamine metabolism: 11, 14
- Fluorobenzoate degradation: 10, 4
- Plant polysaccharide degradation: 10, 7
- Glutamate metabolism: 10, 18
- N-glycan degradation: 10, 15
- Biotin metabolism: 9, 18
- Heme synthesis: 9, 10
- Ascorbate and aldarate metabolism: 8, 19
- Methane metabolism: 8, 11
- Beta-alanine metabolism: 8, 30
- Urea cycle: 8, 20
- Aminobenzoate degradation: 7, 13
- Steroid metabolism: 6, 10
- Nucleotide sugar metabolism: 6, 16
- Cholesterol metabolism: 6, 11
- Vitamin A metabolism: 6, 17
- O-glycan degradation: 5, 7
- Naphthalene degradation: 5, 3
- Unassigned: 5, 11
- Nucleotide salvage pathway: 4, 6
- Transport: 4, 0
- Phenylpropanoid biosynthesis: 4, 2
- Others: 4, 10
- Squalene and cholesterol synthesis: 4, 8
- Nitrogen metabolism: 4, 4
- Selenoamino acid metabolism: 4, 8
- Zeatin biosynthesis: 3, 5
- Tetrahydrobiopterin metabolism: 3, 4
- Bile acid metabolism: 3, 4
- Geraniol degradation: 3, 11
- Fatty acid biosynthesis: 3, 4
- Taurine and hypotaurine metabolism: 3, 7
- ROS detoxification: 3, 5
- Biosynthesis of 12-, 14- and 16-membered macrolides: 2, 1
- Polycyclic aromatic hydrocarbon degradation: 2, 1
- Toluene degradation: 2, 5
- Atrazine degradation: 2, 2
- Oxidative phosphorylation: 2, 5
- Cyanoamino acid metabolism: 2, 5
- Biosynthesis of siderophore group nonribosomal peptides: 2, 5
- Diterpenoid biosynthesis: 2, 1
- Reactions with no subsystem: 2, 0
- tRNA Charging: 2, 3
- Histone phosphorylation: 2, 5
- Limonene and pinene degradation: 2, 5
- CoA catabolism: 2, 5
- Carbon fixation pathways in prokaryotes: 1, 4
- alpha-Linolenic acid metabolism: 1, 1
- Tropane, piperidine and pyridine alkaloid biosynthesis: 1, 1
- Glycine, serine and threonine metabolism: 1, 1
- Ether lipid metabolism: 1, 1
- Stilbene, coumarine and lignin synthesis: 1, 1
- Transport, extracellular: 1, 0
- C5-branched dibasic acid metabolism: 1, 2
- Nicotine degradation: 1, 1
- Exchange and demand reactions: 1, 0
- Heparan sulfate degradation: 1, 2
- Inorganic ion metabolism: 1, 1
- Glycosphingolipid metabolism: 1, 3
- Arachidonic acid metabolism: 1, 3
- D-Arginine and D-ornithine metabolism: 1, 2
- Oxalate metabolism: 1, 1
- Lipoate metabolism: 1, 2
- Phosphatidylinositol phosphate metabolism: 1, 1
- Carbon fixation in photosynthetic organisms: 1, 1
- Isoquinoline alkaloid biosynthesis: 1, 1
- Bile acid synthesis: 1, 11